Cardiolipin Biosynthesis CL(i-12:0/a-13:0/i-20:0/i-22:0) (SMP0049712, PW050620)

Organism: Homo sapiens
Category: Disease

Description
Cardiolipin (CL) is an important component of the inner mitochondrial membrane where it constitutes about 20% of the total lipid composition. It is essential for the optimal function of numerous enzymes that are involved in mitochondrial energy metabolism. (Wikipedia) Cardiolipin biosynthesis occurs mainly in the mitochondria, but there also exists an alternative synthesis route for CDP-diacylglycerol that takes place in the endoplasmic reticulum. This second route may supplement this pathway. All membrane-localized enzymes are coloured dark green in the image. First, dihydroxyacetone phosphate (or glycerone phosphate) from glycolysis is used by the cytosolic enzyme glycerol-3-phosphate dehydrogenase [NAD(+)] to synthesize sn-glycerol 3-phosphate. Second, the mitochondrial outer membrane enzyme glycerol-3-phosphate acyltransferase esterifies an acyl-group to the sn-1 position of sn-glycerol 3-phosphate to form 1-acyl-sn-glycerol 3-phosphate (lysophosphatidic acid or LPA). Third, the enzyme 1-acyl-sn-glycerol-3-phosphate acyltransferase converts LPA into phosphatidic acid (PA or 1,2-diacyl-sn-glycerol 3-phosphate) by esterifying an acyl-group to the sn-2 position of the glycerol backbone. PA is then transferred to the inner mitochondrial membrane to continue cardiolipin synthesis. Fourth, magnesium-dependent phosphatidate cytidylyltransferase catalyzes the conversion of PA into CDP-diacylglycerol. Fifth, CDP-diacylglycerol--glycerol-3-phosphate 3-phosphatidyltransferase synthesizes phosphatidylglycerophosphate (PGP). Sixth, phosphatidylglycerophosphatase and protein-tyrosine phosphatase dephosphorylates PGP to form phosphatidylglycerol (PG). Last, cardiolipin synthase catalyzes the synthesis of cardiolipin by transferring a phosphatidyl group from a second CDP-diacylglycerol to PG. It requires a divalent metal cation cofactor. Newly synthesized cardiolipins undergo remodeling, a process carried out by the enzyme tafazzin. A mutated tafazzin gene disrupts this post-synthetic remodeling and causes Barth syndrome (BTHS), an X-linked human disease (PMID: 16973164). BTHS patients seem to lack acyl specificity and consequently, many potential cardiolipin species can exist (PMID: 16226238).

Proteins
Phosphatidate cytidylyltransferase 2 (CDS2, O95674); Cardiolipin synthase (CRLS1, Q9UJA2); CDP-diacylglycerol--glycerol-3-phosphate 3-phosphatidyltransferase, mitochondrial (PGS1, Q32NB8); Glycerol-3-phosphate acyltransferase 1, mitochondrial (GPAM, Q9HCL2); Glycerol-3-phosphate dehydrogenase [NAD(+)], cytoplasmic (GPD1, P21695); Phosphatidylglycerophosphatase and protein-tyrosine phosphatase 1 (PTPMT1, Q8WUK0); 1-acyl-sn-glycerol-3-phosphate acyltransferase epsilon (AGPAT5, Q9NUQ2)

Metabolites
Anteisotridecanoyl-CoA; CDP-DG(i-12:0/a-13:0); CDP-DG(i-20:0/i-22:0); CL(i-12:0/a-13:0/i-20:0/i-22:0); Coenzyme A; Cytidine monophosphate; Cytidine triphosphate; Dihydroxyacetone phosphate; Glycerol 3-phosphate; Hydrogen Ion; Isododecanoyl-CoA; LPA(i-12:0/0:0); NAD; NADH; PA(i-12:0/a-13:0); PG(i-12:0/a-13:0); PGP(i-12:0/a-13:0); Phosphate; Pyrophosphate; Water

Reactions
1. NADH + Dihydroxyacetone phosphate + Hydrogen Ion => NAD + Glycerol 3-phosphate; enzyme: Glycerol-3-phosphate dehydrogenase [NAD(+)], cytoplasmic (GPD1)
2. Isododecanoyl-CoA + Glycerol 3-phosphate => Coenzyme A + LPA(i-12:0/0:0); enzyme: Glycerol-3-phosphate acyltransferase 1, mitochondrial (GPAM)
3. LPA(i-12:0/0:0) + Anteisotridecanoyl-CoA => Coenzyme A + PA(i-12:0/a-13:0); enzyme: 1-acyl-sn-glycerol-3-phosphate acyltransferase epsilon (AGPAT5)
4. Cytidine triphosphate + PA(i-12:0/a-13:0) => CDP-DG(i-12:0/a-13:0) + Pyrophosphate; enzyme: Phosphatidate cytidylyltransferase 2 (CDS2); EC 2.7.7.41
5. CDP-DG(i-12:0/a-13:0) + Glycerol 3-phosphate => Cytidine monophosphate + PGP(i-12:0/a-13:0); enzyme: CDP-diacylglycerol--glycerol-3-phosphate 3-phosphatidyltransferase, mitochondrial (PGS1); EC 2.7.8.5
6. Water + PGP(i-12:0/a-13:0) => PG(i-12:0/a-13:0) + Phosphate; enzyme: Phosphatidylglycerophosphatase and protein-tyrosine phosphatase 1 (PTPMT1)
7. CDP-DG(i-20:0/i-22:0) + PG(i-12:0/a-13:0) => Cytidine monophosphate + CL(i-12:0/a-13:0/i-20:0/i-22:0); enzyme: Cardiolipin synthase (CRLS1)

Linked pathways
Glycolysis via Dihydroxyacetone phosphate

References
PMID 16678169, PMID 21173190, PMID 22409430, PMID 18238778, PMID 16460752, PMID 24549054, PMID 7772607, PMID 14702039, PMID 17974005